Path2Models BMID000000141785: Alanine, aspartate and glutamate metabolism
Organism: Arthrobacter sp. (strain FB24)
30 reactions and 72 genes.
The model assigns no subsystems; reactions are grouped by the KEGG pathway of their KEGG reaction, so a group may be only a fragment of its pathway. Arrows are two-way because the pipeline did not curate directions.

reaction | equation | compartment | EC | gene rule | PMID
5-phosphoribosylamine:diphosphate phospho-alpha-D-ribosyltransferase (glutamate-amidating) | H2O + L-glutamine zwitterion + 5-phosphoribosyl diphosphate <=> diphosphate(3-) + 5-phosphonato-D-ribosylaminium(1-) + L-glutamate | intracellular | 2.4.2.14 | Arth_3735 or MetaCyc_GHIF_3810_MONOMER | -
hydrogen-carbonate:L-glutamine amido-ligase (ADP-forming, carbamate-phosphorylating) | H2O + 2 ATP + L-glutamine zwitterion + bicarbonate <=> 2 H(+) + carbamoyl phosphate(2-) + 2 ADP + L-glutamate + phosphate | intracellular | 6.3.5.5 | Arth_2262 or Arth_2263 or MetaCyc_GHIF_100_MONOMER or MetaCyc_GHIF_1299_MONOMER or MetaCyc_GHIF_1418_MONOMER or MetaCyc_GHIF_2308_MONOMER or MetaCyc_GHIF_2309_MONOMER | -
carbamoyl-phosphate:L-aspartate carbamoyltransferase | H(+) + N-carbamoyl-L-aspartate(2-) + phosphate <=> carbamoyl phosphate(2-) + L-aspartate(1-) | intracellular | 2.1.3.2 | Arth_2266 or MetaCyc_GHIF_2312_MONOMER | -
IMP:L-aspartate ligase (GDP-forming) | H(+) + IMP(2-) + L-aspartate(1-) + GTP <=> 2 H(+) + GDP(2-) + N(6)-(1,2-dicarboxylatoethyl)-AMP(4-) + phosphate | intracellular | 6.3.4.4 | Arth_0522 or MetaCyc_GHIF_532_MONOMER | -
N6-(1,2-dicarboxyethyl)AMP AMP-lyase (fumarate-forming) | AMP + fumarate(2-) <=> N(6)-(1,2-dicarboxylatoethyl)-AMP(4-) | intracellular | 4.3.2.2 | Arth_4033 or MetaCyc_GHIF_4115_MONOMER | -
L-Aspartic acid:oxygen oxidoreductase (deaminating) | H2O + dioxygen + L-aspartate(1-) <=> NH4(+) + hydrogen peroxide + oxaloacetate | intracellular | 1.4.3.15, 1.4.3.16, 1.4.3.2 | Arth_2559 | -
L-Aspartate ammonia-lyase | NH4(+) + fumarate(2-) <=> L-aspartate(1-) | intracellular | 3.5.1.38, 4.3.1.1 | Arth_3544 or Arth_3976 | -
L-Aspartate:2-oxoglutarate aminotransferase | oxaloacetate + L-glutamate <=> 2-oxoglutarate + L-aspartate(1-) | intracellular | 2.6.1.1 | Arth_1423 or Arth_3157 or Arth_2838 or Arth_3795 or MetaCyc_GHIF_3065_MONOMER | -
L-Alanine:2-oxoglutarate aminotransferase | pyruvate + L-glutamate <=> 2-oxoglutarate + L-alanine zwitterion | intracellular | 2.6.1.2 | Arth_2838 or Arth_3795 or Arth_1744 or Arth_4012 or Arth_1423 or Arth_3157 or MetaCyc_GHIF_3870_MONOMER | -
L-Glutamate:NADP+ oxidoreductase (transaminating) | H(+) + 2-oxoglutarate + L-glutamine zwitterion + NADPH <=> NADP(+) + 2 L-glutamate | intracellular | 1.4.1.13 | Arth_1691 or Arth_1692 or Arth_1423 or Arth_2699 or Arth_3157 or Arth_3505 | -
L-glutamate:NAD+ oxidoreductase (transaminating) | H(+) + NADH(2-) + 2-oxoglutarate + L-glutamine zwitterion <=> NAD(+) + 2 L-glutamate | intracellular | 1.4.1.14 | Arth_1691 or Arth_1692 or Arth_1423 or Arth_2699 or Arth_3157 or Arth_3505 or MetaCyc_GHIF_1733_MONOMER or MetaCyc_GHIF_1734_MONOMER | -
L-glutamate:NAD+ oxidoreductase (deaminating) | H2O + NAD(+) + L-glutamate <=> H(+) + NADH(2-) + NH4(+) + 2-oxoglutarate | intracellular | 1.4.1.2, 1.4.1.3, 1.4.1.4 | Arth_2699 or Arth_3505 or Arth_1423 or Arth_1691 or Arth_1692 or Arth_3157 or MetaCyc_GHIF_2763_MONOMER | -
L-Glutamate:NADP+ oxidoreductase (deaminating) | H2O + NADP(+) + L-glutamate <=> H(+) + NH4(+) + 2-oxoglutarate + NADPH | intracellular | 1.4.1.13, 1.4.1.2, 1.4.1.3, 1.4.1.4 | Arth_3505 or Arth_1423 or Arth_1691 or Arth_1692 or Arth_2699 or Arth_3157 or MetaCyc_GHIF_3579_MONOMER | -
4-aminobutanoate:2-oxoglutarate aminotransferase | 4-oxobutanoate + L-glutamate <=> 4-aminobutanoate + 2-oxoglutarate | intracellular | 2.6.1.19 | Arth_1757 or Arth_3094 or MetaCyc_GHIF_3165_MONOMER | -
4-aminobutyrate transaminase (pyruvate dependent) | 4-oxobutanoate + L-alanine zwitterion <=> 4-aminobutanoate + pyruvate | intracellular | 2.6.1.-, 2.6.1.96 | Arth_1757 or Arth_3094 | -
L-Alanine:NAD+ oxidoreductase (deaminating) | H2O + L-alanine zwitterion + NAD(+) <=> H(+) + NADH(2-) + NH4(+) + pyruvate | intracellular | 1.4.1.1 | Arth_1744 or Arth_4012 or Arth_2838 or Arth_3795 or MetaCyc_GHIF_1787_MONOMER or MetaCyc_GHIF_4094_MONOMER | -
Succinate-semialdehyde:NAD+ oxidoreductase | 2 H(+) + NADH(2-) + succinate(2-) <=> 4-oxobutanoate + H2O + NAD(+) | intracellular | 1.2.1.16, 1.2.1.24 | Arth_1207 or Arth_1755 or Arth_1786 or Arth_1944 | -
(S)-1-pyrroline-5-carboxylate:NAD+ oxidoreductase | 2 H2O + (S)-1-pyrroline-5-carboxylate + NAD(+) <=> H(+) + NADH(2-) + L-glutamate | intracellular | 1.5.1.-, 1.5.1.12 | Arth_3884 | -
L-Glutamate:ammonia ligase (ADP-forming) | H(+) + L-glutamine zwitterion + ADP + phosphate <=> NH4(+) + ATP + L-glutamate | intracellular | 6.3.1.2 | Arth_1592 or Arth_1600 or Arth_3548 or Arth_3926 or MetaCyc_GHIF_1628_MONOMER or MetaCyc_GHIF_1636_MONOMER | -
L-Glutamine amidohydrolase | H2O + L-glutamine zwitterion <=> NH4(+) + L-glutamate | intracellular | 1.4.1.13, 1.4.7.1, 3.5.1.2, 3.5.1.38, 4.3.3.6, 6.3.5.4, 6.3.5.5 | Arth_3548 or Arth_3926 or Arth_1592 or Arth_1600 or MetaCyc_GHIF_100_MONOMER or MetaCyc_GHIF_1299_MONOMER or MetaCyc_GHIF_1418_MONOMER or MetaCyc_GHIF_1803_MONOMER or MetaCyc_GHIF_2360_MONOMER or MetaCyc_GHIF_2308_MONOMER or MetaCyc_GHIF_2309_MONOMER or MetaCyc_GHIF_3622_MONOMER or MetaCyc_GHIF_4008_MONOMER | -
(S)-1-pyrroline-5-carboxylate:NADP+ oxidoreductase | 2 H2O + (S)-1-pyrroline-5-carboxylate + NADP(+) <=> H(+) + NADPH + L-glutamate | intracellular | 1.5.1.12 | Arth_3884 or MetaCyc_GHIF_3960_MONOMER | -
L-glutamine:D-fructose-6-phosphate isomerase (deaminating) | L-glutamine zwitterion + beta-D-fructofuranose 6-phosphate(2-) <=> 2-ammonio-2-deoxy-D-glucopyranose 6-phosphate(1-) + L-glutamate | intracellular | 2.6.1.16 | Arth_1809 or Arth_2912 or Arth_0180 or Arth_2590 or Arth_3512 or MetaCyc_GHIF_1852_MONOMER or MetaCyc_GHIF_2979_MONOMER | -
L-aspartate:L-glutamine amido-ligase (AMP-forming) | H2O + ATP + L-glutamine zwitterion + L-aspartate(1-) <=> H(+) + diphosphate(3-) + AMP + L-asparagine zwitterion + L-glutamate | intracellular | 6.3.5.4 | Arth_1691 or Arth_1692 | -
L-Asparagine amidohydrolase | NH4(+) + L-aspartate(1-) <=> L-asparagine zwitterion + H2O | intracellular | 3.5.1.1, 3.5.1.38, 3.5.5.4 | MetaCyc_GHIF_3481_MONOMER or MetaCyc_GHIF_4057_MONOMER | -
L-Citrulline:L-aspartate ligase (AMP-forming) | H(+) + diphosphate(3-) + AMP + (N(omega)-L-arginino)succinate(1-) <=> L-citrulline zwitterion + ATP + L-aspartate(1-) | intracellular | 6.3.4.5 | Arth_1502 or MetaCyc_GHIF_1534_MONOMER | -
L-alanine:oxaloacetate aminotransferase | pyruvate + L-aspartate(1-) <=> L-alanine zwitterion + oxaloacetate | intracellular | 2.6.1.12 | Arth_1744 or Arth_2838 or Arth_3795 or Arth_4012 | -
L-Alanine:glyoxylate aminotransferase | pyruvate + glycine <=> L-alanine zwitterion + glyoxylate | intracellular | 2.6.1.44 | Arth_1744 or Arth_2838 or Arth_3795 or Arth_4012 | -
Carbon-dioxide:ammonia ligase (ADP-forming,carbamate-phosphorylating) | 3 H(+) + carbamoyl phosphate(2-) + 2 ADP + phosphate <=> CO(2) + NH4(+) + H2O + 2 ATP | intracellular | 6.3.4.16 | MetaCyc_GHIF_100_MONOMER or MetaCyc_GHIF_1299_MONOMER or MetaCyc_GHIF_1418_MONOMER | -
Succinate-semialdehyde:NADP+ oxidoreductase | 2 H(+) + succinate(2-) + NADPH <=> 4-oxobutanoate + H2O + NADP(+) | intracellular | 1.2.1.16, 1.2.1.79 | Arth_1207 or Arth_1755 or Arth_1786 or Arth_1944 or MetaCyc_GHIF_1234_MONOMER or MetaCyc_GHIF_1798_MONOMER or MetaCyc_GHIF_1829_MONOMER or MetaCyc_GHIF_1987_MONOMER | -
2-(Nomega-L-arginino)succinate arginine-lyase (fumarate-forming) | L-argininium(1+) + fumarate(2-) <=> (N(omega)-L-arginino)succinate(1-) | intracellular | 4.3.2.1 | Arth_1503 or MetaCyc_GHIF_1535_MONOMER | -

Genes: Arth_3735, MetaCyc_GHIF_3810_MONOMER, Arth_4033, MetaCyc_GHIF_4115_MONOMER, Arth_0522, MetaCyc_GHIF_532_MONOMER, Arth_2262, Arth_2263, MetaCyc_GHIF_100_MONOMER, MetaCyc_GHIF_1299_MONOMER, MetaCyc_GHIF_1418_MONOMER, MetaCyc_GHIF_2308_MONOMER, MetaCyc_GHIF_2309_MONOMER, Arth_2266, MetaCyc_GHIF_2312_MONOMER, Arth_2559, Arth_1423, Arth_3157, Arth_2838, Arth_3795, MetaCyc_GHIF_3065_MONOMER, Arth_1502, MetaCyc_GHIF_1534_MONOMER, Arth_3544, Arth_3976, Arth_1503, MetaCyc_GHIF_1535_MONOMER, Arth_1744, Arth_4012, MetaCyc_GHIF_3870_MONOMER, MetaCyc_GHIF_1787_MONOMER, MetaCyc_GHIF_4094_MONOMER, Arth_1207, Arth_1755, Arth_1786, Arth_1944, MetaCyc_GHIF_1234_MONOMER, MetaCyc_GHIF_1798_MONOMER, MetaCyc_GHIF_1829_MONOMER, MetaCyc_GHIF_1987_MONOMER, Arth_1691, Arth_1692, Arth_2699, Arth_3505, MetaCyc_GHIF_1733_MONOMER, MetaCyc_GHIF_1734_MONOMER, MetaCyc_GHIF_2763_MONOMER, MetaCyc_GHIF_3579_MONOMER, Arth_1757, Arth_3094, MetaCyc_GHIF_3165_MONOMER, Arth_1592, Arth_1600, Arth_3548, Arth_3926, MetaCyc_GHIF_1628_MONOMER, MetaCyc_GHIF_1636_MONOMER, MetaCyc_GHIF_1803_MONOMER, MetaCyc_GHIF_2360_MONOMER, MetaCyc_GHIF_3622_MONOMER, MetaCyc_GHIF_4008_MONOMER, Arth_3884, MetaCyc_GHIF_3960_MONOMER, Arth_1809, Arth_2912, Arth_0180, Arth_2590, Arth_3512, MetaCyc_GHIF_1852_MONOMER, MetaCyc_GHIF_2979_MONOMER, MetaCyc_GHIF_3481_MONOMER, MetaCyc_GHIF_4057_MONOMER